KBase model GCF_000024105.1: Reactions with no subsystem (part 2 of 2)
Organism: Anaerococcus prevotii DSM 20548
180 reactions and 141 genes.

84. stearoyl-lipoteichoic acid synthesis (n=24), linked, unsubstituted (rxn10291_c0), EC 2.7.8.12
   24 CDPglycerol + Diglucosyl-1,2 distearoylglycerol -> 24 CMP + 24 H+ + Stearoyllipoteichoic acid (n=24), linked, unsubstituted  (cytosol)

85. stearoyl-lipoteichoic acid synthesis (n=24), unlinked, D-alanine substituted (rxn10318_c0)
   24 ATP + 24 D-Alanine + Stearoyllipoteichoic acid (n=24), linked, unsubstituted -> 24 PPi + 24 AMP + 48 H+ + Stearoyllipoteichoic acid (n=24), linked, D-alanine substituted  (cytosol)

86. stearoyl-lipoteichoic acid synthesis (n=24), linked, glucose substituted (rxn10300_c0), EC 2.4.1.52
   24 UDP-glucose + Stearoyllipoteichoic acid (n=24), linked, unsubstituted -> 24 UDP + Stearoyllipoteichoic acid (n=24), linked, glucose substituted  (cytosol)

87. stearoyl-lipoteichoic acid synthesis (n=24), linked, N-acetylglucosamine substituted (rxn10309_c0), EC 2.7.8.-
   24 UDP-N-acetylglucosamine + Stearoyllipoteichoic acid (n=24), linked, unsubstituted -> 24 UDP + Stearoyllipoteichoic acid (n=24), linked, N-acetyl-D-glucosamine  (cytosol)

88. TECA4S (rxn10197_c0)
   H2O + 30 UDP-glucose + 30 UDP-N-acetyl-D-galactosamine -> 30 UDP + 30 H+ + 30 UMP + tcam  (cytosol)

89. CDP-glycerol:poly(glycerophosphate) glycerophosphotransferase (rxn10192_c0), EC 2.7.8.12
   45 CDPglycerol + N-Acetyl-beta-D-mannosaminyl-1,4-N-acetyl-D- glucosaminyldiphosphoundecaprenol -> 45 CMP + 45 H+ + Prenol-45n teichoic acid  (cytosol)

90. D-alanine-poly(phosphoribitol) ligase (rxn10191_c0), EC 6.1.1.13
   45 ATP + 45 D-Alanine + Prenol-45n teichoic acid -> 45 PPi + 45 AMP + 90 H+ + Prenol-45n teichoic acid-alanine substituted  (cytosol)

91. Poly(glycerol-phosphate) alpha-glucosyltransferase (rxn10193_c0), EC 2.4.1.52
   45 UDP-glucose + Prenol-45n teichoic acid -> 45 UDP + Prenol-45n teichoic acid-glucose substituted  (cytosol)

92. rxn00050 (rxn00050_c0), EC 1.14.13.-
   2 Hydantoin-propionate -> O2 + 2 H+ + 2 4-Imidazolone-5-propanoate  (cytosol)

93. rxn12008 (rxn12008_c0), EC 2.5.1.-
   Isopentenyldiphosphate + all-trans-Heptaprenyl diphosphate -> PPi + H+ + Farnesylfarnesylgeraniol  (cytosol)

94. 2-octaprenyl-6-methoxyphenol hydroxylase (rxn12224_c0)
   O2 + 2-Octaprenyl-6-methoxyphenol -> H2O + 2-Octaprenyl-6-methoxy-1,4-benzoquinone  (cytosol)

95. 4-hydroxy-benzyl-alcohol dehydrogenase (rxn12239_c0)
   NAD + 4-Hydroxy-benzylalcohol -> NADH + H+ + p-Hydroxybenzaldehyde  (cytosol)

96. 2-octaprenylphenol hydroxylase (rxn12225_c0)
   O2 + 2 2-Octaprenylphenol -> 2 2-Octaprenyl-6-hydroxyphenol  (cytosol)

97. menaquinone biosynthesis protein-related (rxn04675_c0), EC 2.5.1.64, 4.1.1.71, 4.1.3.-
   2-Oxoglutarate + H+ + Isochorismate -> CO2 + Pyruvate + SHCHC  (cytosol)

98. Adenosine 3',5'-bisphosphate 3'-phosphohydrolase (rxn00137_c0), EC 3.1.3.7
   H2O + Adenosine 3-5-bisphosphate -> Phosphate + AMP  (cytosol)

99. isoheptadecanoyl-glycerol-3-phosphate O-acyltransferase (rxn10205_c0), EC 2.3.1.15
   Glycerol-3-phosphate + fa11coa -> CoA + 1-isoheptadecanoyl-sn-glycerol 3-phosphate  (cytosol)
   Genes: APRE_RS04690 and APRE_RS03430

100. isoheptadecanoyl-1-acylglycerol-3-phosphate O-acyltransferase (rxn10214_c0), EC 2.3.1.51
   fa11coa + 1-isoheptadecanoyl-sn-glycerol 3-phosphate -> CoA + H+ + 1,2-diisoheptadecanoyl-sn-glycerol 3-phosphate  (cytosol)
   Genes: APRE_RS05210

101. isoheptadecanoyl-phosphatidate cytidylyltransferase (rxn10220_c0), EC 2.7.7.41
   CTP + 1,2-diisoheptadecanoyl-sn-glycerol 3-phosphate <-> PPi + H+ + CDP-1,2-diisoheptadecanoylglycerol  (cytosol)
   Genes: APRE_RS03125

102. isoheptadecanoyl-CDPdiacylglycerol:sn-glycerol-3-phosphate 3-phosphatidyltransferase (rxn10259_c0), EC 2.7.8.5
   Glycerol-3-phosphate + CDP-1,2-diisoheptadecanoylglycerol <-> CMP + Diisoheptadecanoylphosphatidylglycerophosphate  (cytosol)
   Genes: APRE_RS03235

103. isoheptadecanoyl-Phosphatidylglycerophosphate phosphohydrolase (rxn10265_c0), EC 3.1.3.27
   H2O + Diisoheptadecanoylphosphatidylglycerophosphate -> Phosphate + H+ + Diisoheptadecanoylphosphatidylglycerol  (cytosol)
   Genes: APRE_RS03335

104. isoheptadecanoyl-CDPdiacylglycerol-serine O-phosphatidyltransferase (rxn10226_c0), EC 2.7.8.8
   L-Serine + CDP-1,2-diisoheptadecanoylglycerol -> CMP + 2 H+ + Diisoheptadecanoylphosphatidylserine  (cytosol)

105. isoheptadecanoyl-phosphatidylserine decarboxylase (rxn10232_c0), EC 4.1.1.65
   2 H+ + Diisoheptadecanoylphosphatidylserine -> CO2 + Diisoheptadecanoylphosphatidylethanolamine  (cytosol)

106. isoheptadecanoyl-phosphatidic acid phosphatase (rxn10238_c0), EC 3.1.3.4
   H2O + 1,2-diisoheptadecanoyl-sn-glycerol 3-phosphate -> Phosphate + H+ + 1,2-Diisoheptadecanoyl-sn-glycerol  (cytosol)

107. isoheptadecanoyl-UDP-glucosyltransferase (monoglucosyl) (rxn10283_c0)
   UDP-glucose + 1,2-Diisoheptadecanoyl-sn-glycerol -> UDP + Monoglucosyl-1,2 diisoheptadecanoylglycerol  (cytosol)

108. isoheptadecanoyl-UDP-glucosyltransferase (diglucosyl) (rxn10274_c0)
   UDP-glucose + Monoglucosyl-1,2 diisoheptadecanoylglycerol -> UDP + Diglucosyl-1,2 diisoheptadecanoylglycerol  (cytosol)

109. isoheptadecanoyl-lipoteichoic acid synthesis (n=24), linked, unsubstituted (rxn10292_c0), EC 2.7.8.12
   24 CDPglycerol + Diglucosyl-1,2 diisoheptadecanoylglycerol -> 24 CMP + 24 H+ + Isoheptadecanoyllipoteichoic acid (n=24), linked, unsubstituted  (cytosol)

110. isoheptadecanoyl-lipoteichoic acid synthesis (n=24), unlinked, D-alanine substituted (rxn10319_c0)
   24 ATP + 24 D-Alanine + Isoheptadecanoyllipoteichoic acid (n=24), linked, unsubstituted -> 24 PPi + 24 AMP + 48 H+ + Isoheptadecanoyllipoteichoic acid (n=24), linked, D-alanine substituted  (cytosol)

111. isoheptadecanoyl-lipoteichoic acid synthesis (n=24), linked, N-acetylglucosamine substituted (rxn10310_c0), EC 2.7.8.-
   24 UDP-N-acetylglucosamine + Isoheptadecanoyllipoteichoic acid (n=24), linked, unsubstituted -> 24 UDP + Isoheptadecanoyllipoteichoic acid (n=24), linked, N-acetyl-D-glucosamine  (cytosol)

112. isoheptadecanoyl-lipoteichoic acid synthesis (n=24), linked, glucose substituted (rxn10301_c0), EC 2.4.1.52
   24 UDP-glucose + Isoheptadecanoyllipoteichoic acid (n=24), linked, unsubstituted -> 24 UDP + Isoheptadecanoyllipoteichoic acid (n=24), linked, glucose substituted  (cytosol)

113. anteisoheptadecanoyl-1-acylglycerol-3-phosphate O-acyltransferase (rxn10215_c0), EC 2.3.1.51
   fa12coa + 1-anteisoheptadecanoyl-sn-glycerol 3-phosphate -> CoA + H+ + 1,2-dianteisoheptadecanoyl-sn-glycerol 3-phosphate  (cytosol)
   Genes: APRE_RS05210

114. anteisoheptadecanoyl-phosphatidate cytidylyltransferase (rxn10221_c0), EC 2.7.7.41
   CTP + 1,2-dianteisoheptadecanoyl-sn-glycerol 3-phosphate <-> PPi + H+ + CDP-1,2-dianteisoheptadecanoylglycerol  (cytosol)
   Genes: APRE_RS03125

115. anteisoheptadecanoyl-CDPdiacylglycerol:sn-glycerol-3-phosphate 3-phosphatidyltransferase (rxn10260_c0), EC 2.7.8.5
   Glycerol-3-phosphate + CDP-1,2-dianteisoheptadecanoylglycerol <-> CMP + Dianteisoheptadecanoylphosphatidylglycerophosphate  (cytosol)
   Genes: APRE_RS03235

116. anteisoheptadecanoyl-Phosphatidylglycerophosphate phosphohydrolase (rxn10266_c0), EC 3.1.3.27
   H2O + Dianteisoheptadecanoylphosphatidylglycerophosphate -> Phosphate + H+ + Dianteisoheptadecanoylphosphatidylglycerol  (cytosol)
   Genes: APRE_RS03335

117. anteisoheptadecanoyl-CDPdiacylglycerol-serine O-phosphatidyltransferase (rxn10227_c0), EC 2.7.8.8
   L-Serine + CDP-1,2-dianteisoheptadecanoylglycerol -> CMP + 2 H+ + Dianteisoheptadecanoylphosphatidylserine  (cytosol)

118. anteisoheptadecanoyl-phosphatidylserine decarboxylase (rxn10233_c0), EC 4.1.1.65
   2 H+ + Dianteisoheptadecanoylphosphatidylserine -> CO2 + Dianteisoheptadecanoylphosphatidylethanolamine  (cytosol)

119. anteisoheptadecanoyl-phosphatidic acid phosphatase (rxn10239_c0), EC 3.1.3.4
   H2O + 1,2-dianteisoheptadecanoyl-sn-glycerol 3-phosphate -> Phosphate + H+ + 1,2-Dianteisoheptadecanoyl-sn-glycerol  (cytosol)

120. anteisoheptadecanoyl-UDP-glucosyltransferase (monoglucosyl) (rxn10284_c0)
   UDP-glucose + 1,2-Dianteisoheptadecanoyl-sn-glycerol -> UDP + Monoglucosyl-1,2 dianteisoheptadecanoylglycerol  (cytosol)

121. anteisoheptadecanoyl-UDP-glucosyltransferase (diglucosyl) (rxn10275_c0)
   UDP-glucose + Monoglucosyl-1,2 dianteisoheptadecanoylglycerol -> UDP + Diglucosyl-1,2 dianteisoheptadecanoylglycerol  (cytosol)

122. anteisoheptadecanoyl-lipoteichoic acid synthesis (n=24), linked, unsubstituted (rxn10293_c0), EC 2.7.8.12
   24 CDPglycerol + Diglucosyl-1,2 dianteisoheptadecanoylglycerol -> 24 CMP + 24 H+ + Anteisoheptadecanoyllipoteichoic acid (n=24), linked, unsubstituted  (cytosol)

123. anteisoheptadecanoyl-lipoteichoic acid synthesis (n=24), linked, glucose substituted (rxn10302_c0), EC 2.4.1.52
   24 UDP-glucose + Anteisoheptadecanoyllipoteichoic acid (n=24), linked, unsubstituted -> 24 UDP + Anteisoheptadecanoyllipoteichoic acid (n=24), linked, glucose substituted  (cytosol)

124. anteisoheptadecanoyl-lipoteichoic acid synthesis (n=24), unlinked, D-alanine substituted (rxn10320_c0)
   24 ATP + 24 D-Alanine + Anteisoheptadecanoyllipoteichoic acid (n=24), linked, unsubstituted -> 24 PPi + 24 AMP + 48 H+ + Anteisoheptadecanoyllipoteichoic acid (n=24), linked, D-alanine substituted  (cytosol)

125. anteisoheptadecanoyl-lipoteichoic acid synthesis (n=24), linked, N-acetylglucosamine substituted (rxn10311_c0), EC 2.7.8.-
   24 UDP-N-acetylglucosamine + Anteisoheptadecanoyllipoteichoic acid (n=24), linked, unsubstituted -> 24 UDP + Anteisoheptadecanoyllipoteichoic acid (n=24), linked, N-acetyl-D-glucosamine  (cytosol)

126. anteisoheptadecanoyl-glycerol-3-phosphate O-acyltransferase (rxn10206_c0), EC 2.3.1.15
   Glycerol-3-phosphate + fa12coa -> CoA + 1-anteisoheptadecanoyl-sn-glycerol 3-phosphate  (cytosol)
   Genes: APRE_RS04690 and APRE_RS03430

127. peptide-methionine:thioredoxin-disulfide S-oxidoreductase (rxn07438_c0), EC 1.8.4.12
   H2O + trdox + Peptide-L-methionine <-> trdrd + Peptide-L-methionine (R)-S-oxide  (cytosol)
   Genes: APRE_RS07715

128. hydrogen peroxide reductase (thioredoxin) (rxn09296_c0), EC 1.11.1.-
   H2O2 + trdrd -> 2 H2O + trdox  (cytosol)
   Genes: APRE_RS08785

129. 15-methyl-trans-hexa-dec-2-enoyl-ACP:NAD+ oxidoreductase (A-specific) (rxn05444_c0), EC 1.3.1.0
   NADH + H+ + 15-methyl-trans-hexa-dec-2-enoyl-ACP -> NAD + 15-methyl-hexa-decanoyl-ACP  (cytosol)

130. 15-methyl-hexa-decanoyl-ACP:[acyl-carrier-protein] transferase (rxn05454_c0), EC 2.3.1.0
   CoA + 2 H+ + 15-methyl-hexa-decanoyl-ACP -> fa11coa + ACP  (cytosol)

131. 3-methylbutanoyl-CoA:[acyl-carrier-protein] transferase (rxn05383_c0), EC 2.3.1.0
   Isovaleryl-CoA + ACP -> CoA + H+ + isovaleryl-ACP  (cytosol)

132. 3-methylbutanoyl-ACP:malonyl-[acyl-carrier-protein] C-acyltransferase (decarboxylating) (rxn05384_c0), EC 2.3.1.0
   Malonyl-acyl-carrierprotein- + isovaleryl-ACP -> CO2 + ACP + 5-methyl-3-oxo-hexanoyl-ACP  (cytosol)

133. 2-methylbutanoyl-CoA:[acyl-carrier-protein] transferase (rxn05358_c0), EC 2.3.1.0
   2-Methylbutyryl-CoA + ACP -> CoA + H+ + 2-methylbutyryl-ACP  (cytosol)

134. 4-methyl-3-oxo-hexanoyl-ACP:malonyl-[acyl-carrier-protein] C-acyltransferase (decarboxylating) (rxn05359_c0), EC 2.3.1.0
   Malonyl-acyl-carrierprotein- + 2-methylbutyryl-ACP -> CO2 + ACP + 4-methyl-3-oxo-hexanoyl-ACP  (cytosol)

135. 4-methyl-3-oxo-hexanoyl-ACP:NADP+ oxidoreductase (rxn05360_c0), EC 1.1.1.0
   NADPH + H+ + 4-methyl-3-oxo-hexanoyl-ACP -> NADP + 4-methyl-3-hydroxy-hexanoyl-ACP  (cytosol)

136. 4-methyl-3-hydroxy-hexanoyl-ACP hydro-lyase (rxn05361_c0), EC 4.2.1.0
   4-methyl-3-hydroxy-hexanoyl-ACP -> H2O + 4-methyl-trans-hex-2-enoyl-ACP  (cytosol)

137. 4-methyl-trans-hex-2-enoyl-ACP:NAD+ oxidoreductase (A-specific) (rxn05433_c0), EC 1.3.1.0
   NADH + H+ + 4-methyl-trans-hex-2-enoyl-ACP -> NAD + 4-methyl-hexanoyl-ACP  (cytosol)

138. 4-methyl-hexanoyl-ACP:malonyl-[acyl-carrier-protein] C-acyltransferase (decarboxylating) (rxn05363_c0), EC 2.3.1.0
   Malonyl-acyl-carrierprotein- + 4-methyl-hexanoyl-ACP -> CO2 + ACP + 6-methyl-3-oxo-octanoyl-ACP  (cytosol)

139. 6-methyl-3-oxo-octanoyl-ACP:NADP+ oxidoreductase (rxn05364_c0), EC 1.1.1.0
   NADPH + H+ + 6-methyl-3-oxo-octanoyl-ACP -> NADP + 6-methyl-3-hydroxy-octanoyl-ACP  (cytosol)

140. 6-methyl-3-hydroxy-octanoyl-ACP hydro-lyase (rxn05365_c0), EC 4.2.1.0
   6-methyl-3-hydroxy-octanoyl-ACP -> H2O + 6-methyl-trans-oct-2-enoyl-ACP  (cytosol)

141. 6-methyl-trans-oct-2-enoyl-ACP:NAD+ oxidoreductase (A-specific) (rxn05434_c0), EC 1.3.1.0
   NADH + H+ + 6-methyl-trans-oct-2-enoyl-ACP -> NAD + 6-methyl-octanoyl-ACP  (cytosol)

142. 6-methyl-octanoyl-ACP:malonyl-[acyl-carrier-protein] C-acyltransferase (decarboxylating) (rxn05367_c0), EC 2.3.1.0
   Malonyl-acyl-carrierprotein- + 6-methyl-octanoyl-ACP -> CO2 + ACP + 8-methyl-3-oxo-decanoyl-ACP  (cytosol)

143. 8-methyl-3-oxo-decanoyl-ACP:NADP+ oxidoreductase (rxn05368_c0), EC 1.1.1.0
   NADPH + H+ + 8-methyl-3-oxo-decanoyl-ACP -> NADP + 8-methyl-3-hydroxy-decanoyl-ACP  (cytosol)

144. 8-methyl-3-hydroxy-decanoyl-ACP hydro-lyase (rxn05369_c0), EC 4.2.1.0
   8-methyl-3-hydroxy-decanoyl-ACP -> H2O + 8-methyl-trans-dec-2-enoyl-ACP  (cytosol)

145. 8-methyl-trans-dec-2-enoyl-ACP:NAD+ oxidoreductase (A-specific) (rxn05435_c0), EC 1.3.1.0
   NADH + H+ + 8-methyl-trans-dec-2-enoyl-ACP -> NAD + 8-methyl-decanoyl-ACP  (cytosol)

146. 8-methyl-decanoyl-ACP:malonyl-[acyl-carrier-protein] C-acyltransferase (decarboxylating) (rxn05371_c0), EC 2.3.1.0
   Malonyl-acyl-carrierprotein- + 8-methyl-decanoyl-ACP -> CO2 + ACP + 10-methyl-3-oxo-dodecanoyl-ACP  (cytosol)

147. 10-methyl-3-oxo-dodecanoyl-ACP:NADP+ oxidoreductase (rxn05372_c0), EC 1.1.1.0
   NADPH + H+ + 10-methyl-3-oxo-dodecanoyl-ACP -> NADP + 10-methyl-3-hydroxy-dodecanoyl-ACP  (cytosol)

148. 10-methyl-3-hydroxy-dodecanoyl-ACP hydro-lyase (rxn05373_c0), EC 4.2.1.0
   10-methyl-3-hydroxy-dodecanoyl-ACP -> H2O + 10-methyl-trans-dodec-2-enoyl-ACP  (cytosol)

149. 10-methyl-trans-dodec-2-enoyl-ACP:NAD+ oxidoreductase (A-specific) (rxn05436_c0), EC 1.3.1.0
   NADH + H+ + 10-methyl-trans-dodec-2-enoyl-ACP -> NAD + 10-methyl-dodecanoyl-ACP  (cytosol)

150. 10-methyl-dodecanoyl-ACP:malonyl-[acyl-carrier-protein] C-acyltransferase (decarboxylating) (rxn05375_c0), EC 2.3.1.0
   Malonyl-acyl-carrierprotein- + 10-methyl-dodecanoyl-ACP -> CO2 + ACP + 12-methyl-3-oxo-tetra-decanoyl-ACP  (cytosol)

151. 12-methyl-3-oxo-tetra-decanoyl-ACP:NADP+ oxidoreductase (rxn05376_c0), EC 1.1.1.0
   NADPH + H+ + 12-methyl-3-oxo-tetra-decanoyl-ACP -> NADP + 12-methyl-3-hydroxy-tetra-decanoyl-ACP  (cytosol)

152. 12-methyl-3-hydroxy-tetra-decanoyl-ACP hydro-lyase (rxn05377_c0), EC 4.2.1.0
   12-methyl-3-hydroxy-tetra-decanoyl-ACP -> H2O + 12-methyl-trans-tetra-dec-2-enoyl-ACP  (cytosol)

153. 12-methyl-trans-tetra-dec-2-enoyl-ACP:NAD+ oxidoreductase (A-specific) (rxn05437_c0), EC 1.3.1.0
   NADH + H+ + 12-methyl-trans-tetra-dec-2-enoyl-ACP -> NAD + 12-methyl-tetra-decanoyl-ACP  (cytosol)

154. 12-methyl-tetra-decanoyl-ACP:malonyl-[acyl-carrier-protein] C-acyltransferase (decarboxylating) (rxn05379_c0), EC 2.3.1.0
   Malonyl-acyl-carrierprotein- + 12-methyl-tetra-decanoyl-ACP -> CO2 + ACP + 14-methyl-3-oxo-hexa-decanoyl-ACP  (cytosol)

155. 14-methyl-3-oxo-hexa-decanoyl-ACP:NADP+ oxidoreductase (rxn05380_c0), EC 1.1.1.0
   NADPH + H+ + 14-methyl-3-oxo-hexa-decanoyl-ACP -> NADP + 14-methyl-3-hydroxy-hexa-decanoyl-ACP  (cytosol)

156. 14-methyl-3-hydroxy-hexa-decanoyl-ACP hydro-lyase (rxn05381_c0), EC 4.2.1.0
   14-methyl-3-hydroxy-hexa-decanoyl-ACP -> H2O + 14-methyl-trans-hexa-dec-2-enoyl-ACP  (cytosol)

157. 14-methyl-trans-hexa-dec-2-enoyl-ACP:NAD+ oxidoreductase (A-specific) (rxn05438_c0), EC 1.3.1.0
   NADH + H+ + 14-methyl-trans-hexa-dec-2-enoyl-ACP -> NAD + 14-methyl-hexa-decanoyl-ACP  (cytosol)

158. 14-methyl-hexa-decanoyl-ACP:[acyl-carrier-protein] transferase (rxn05452_c0), EC 2.3.1.0
   CoA + 2 H+ + 14-methyl-hexa-decanoyl-ACP -> fa12coa + ACP  (cytosol)

159. 5-methyl-3-oxo-hexanoyl-ACP:NADP+ oxidoreductase (rxn05385_c0), EC 1.1.1.0
   NADPH + H+ + 5-methyl-3-oxo-hexanoyl-ACP -> NADP + 5-methyl-3-hydroxy-hexanoyl-ACP  (cytosol)

160. 5-methyl-3-hydroxy-hexanoyl-ACP hydro-lyase (rxn05386_c0), EC 4.2.1.0
   5-methyl-3-hydroxy-hexanoyl-ACP -> H2O + 5-methyl-trans-hex-2-enoyl-ACP  (cytosol)

161. 5-methyl-trans-hex-2-enoyl-ACP:NAD+ oxidoreductase (A-specific) (rxn05439_c0), EC 1.3.1.0
   NADH + H+ + 5-methyl-trans-hex-2-enoyl-ACP -> NAD + 5-methyl-hexanoyl-ACP  (cytosol)

162. 5-methyl-hexanoyl-ACP:malonyl-[acyl-carrier-protein] C-acyltransferase (decarboxylating) (rxn05388_c0), EC 2.3.1.0
   Malonyl-acyl-carrierprotein- + 5-methyl-hexanoyl-ACP -> CO2 + ACP + 7-methyl-3-oxo-octanoyl-ACP  (cytosol)

163. 7-methyl-3-oxo-octanoyl-ACP:NADP+ oxidoreductase (rxn05389_c0), EC 1.1.1.0
   NADPH + H+ + 7-methyl-3-oxo-octanoyl-ACP -> NADP + 7-methyl-3-hydroxy-octanoyl-ACP  (cytosol)

164. 7-methyl-3-hydroxy-octanoyl-ACP hydro-lyase (rxn05390_c0), EC 4.2.1.0
   7-methyl-3-hydroxy-octanoyl-ACP -> H2O + 7-methyl-trans-oct-2-enoyl-ACP  (cytosol)

165. 7-methyl-trans-oct-2-enoyl-ACP:NAD+ oxidoreductase (A-specific) (rxn05440_c0), EC 1.3.1.0
   NADH + H+ + 7-methyl-trans-oct-2-enoyl-ACP -> NAD + 7-methyl-octanoyl-ACP  (cytosol)

166. 7-methyl-octanoyl-ACP:malonyl-[acyl-carrier-protein] C-acyltransferase (decarboxylating) (rxn05392_c0), EC 2.3.1.0
   Malonyl-acyl-carrierprotein- + 7-methyl-octanoyl-ACP -> CO2 + ACP + 9-methyl-3-oxo-decanoyl-ACP  (cytosol)

167. 9-methyl-3-oxo-decanoyl-ACP:NADP+ oxidoreductase (rxn05393_c0), EC 1.1.1.0
   NADPH + H+ + 9-methyl-3-oxo-decanoyl-ACP -> NADP + 9-methyl-3-hydroxy-decanoyl-ACP  (cytosol)

168. 9-methyl-3-hydroxy-decanoyl-ACP hydro-lyase (rxn05394_c0), EC 4.2.1.0
   9-methyl-3-hydroxy-decanoyl-ACP -> H2O + 9-methyl-trans-dec-2-enoyl-ACP  (cytosol)

169. 9-methyl-trans-dec-2-enoyl-ACP:NAD+ oxidoreductase (A-specific) (rxn05441_c0), EC 1.3.1.0
   NADH + H+ + 9-methyl-trans-dec-2-enoyl-ACP -> NAD + 9-methyl-decanoyl-ACP  (cytosol)

170. 9-methyl-decanoyl-ACP:malonyl-[acyl-carrier-protein] C-acyltransferase (decarboxylating) (rxn05396_c0), EC 2.3.1.0
   Malonyl-acyl-carrierprotein- + 9-methyl-decanoyl-ACP -> CO2 + ACP + 11-methyl-3-oxo-dodecanoyl-ACP  (cytosol)

171. 11-methyl-3-oxo-dodecanoyl-ACP:NADP+ oxidoreductase (rxn05397_c0), EC 1.1.1.0
   NADPH + H+ + 11-methyl-3-oxo-dodecanoyl-ACP -> NADP + 11-methyl-3-hydroxy-dodecanoyl-ACP  (cytosol)

172. 11-methyl-3-hydroxy-dodecanoyl-ACP hydro-lyase (rxn05398_c0), EC 4.2.1.0
   11-methyl-3-hydroxy-dodecanoyl-ACP -> H2O + 11-methyl-trans-dodec-2-enoyl-ACP  (cytosol)

173. 11-methyl-trans-dodec-2-enoyl-ACP:NAD+ oxidoreductase (A-specific) (rxn05442_c0), EC 1.3.1.0
   NADH + H+ + 11-methyl-trans-dodec-2-enoyl-ACP -> NAD + 11-methyl-dodecanoyl-ACP  (cytosol)

174. 11-methyl-dodecanoyl-ACP:malonyl-[acyl-carrier-protein] C-acyltransferase (decarboxylating) (rxn05400_c0), EC 2.3.1.0
   Malonyl-acyl-carrierprotein- + 11-methyl-dodecanoyl-ACP -> CO2 + ACP + 13-methyl-3-oxo-tetra-decanoyl-ACP  (cytosol)

175. 13-methyl-3-oxo-tetra-decanoyl-ACP:NADP+ oxidoreductase (rxn05401_c0), EC 1.1.1.0
   NADPH + H+ + 13-methyl-3-oxo-tetra-decanoyl-ACP -> NADP + 13-methyl-3-hydroxy-tetra-decanoyl-ACP  (cytosol)

176. 13-methyl-3-hydroxy-tetra-decanoyl-ACP hydro-lyase (rxn05402_c0), EC 4.2.1.0
   13-methyl-3-hydroxy-tetra-decanoyl-ACP -> H2O + 13-methyl-trans-tetra-dec-2-enoyl-ACP  (cytosol)

177. 13-methyl-trans-tetra-dec-2-enoyl-ACP:NAD+ oxidoreductase (A-specific) (rxn05443_c0), EC 1.3.1.0
   NADH + H+ + 13-methyl-trans-tetra-dec-2-enoyl-ACP -> NAD + 13-methyl-tetra-decanoyl-ACP  (cytosol)

178. 13-methyl-tetra-decanoyl-ACP:malonyl-[acyl-carrier-protein] C-acyltransferase (decarboxylating) (rxn05404_c0), EC 2.3.1.0
   Malonyl-acyl-carrierprotein- + 13-methyl-tetra-decanoyl-ACP -> CO2 + ACP + 15-methyl-3-oxo-hexa-decanoyl-ACP  (cytosol)

179. 15-methyl-3-oxo-hexa-decanoyl-ACP:NADP+ oxidoreductase (rxn05405_c0), EC 1.1.1.0
   NADPH + H+ + 15-methyl-3-oxo-hexa-decanoyl-ACP -> NADP + 15-methyl-3-hydroxy-hexa-decanoyl-ACP  (cytosol)

180. 15-methyl-3-hydroxy-hexa-decanoyl-ACP hydro-lyase (rxn05406_c0), EC 4.2.1.0
   15-methyl-3-hydroxy-hexa-decanoyl-ACP -> H2O + 15-methyl-trans-hexa-dec-2-enoyl-ACP  (cytosol)